# Biotin metabolism - Bacillus spizizenii TU-B-10
KEGG pathway bst00780
Organism: Bacillus spizizenii TU-B-10 (Prokaryotes > Bacteria > Bacilli > Bacillus)
Projected from a reference pathway through KEGG orthologs, so not all of it need apply to this organism.
Class: Metabolism > Metabolism of cofactors and vitamins

[Biotin biosynthesis, pimeloyl-ACP/CoA => biotin (module M00123, complete in this genome)]
Step 1: Pimeloyl-[acyl-carrier protein] => 8-Amino-7-oxononanoate. Pimeloyl-[acyl-carrier protein] + L-Alanine <=> 8-Amino-7-oxononanoate + Acyl-carrier protein + CO2 (R10124, EC 2.3.1.47). Catalysed by 8-amino-7-oxononanoate synthase: bioF (GYO_3270).
Step 2: New starting compound: Pimeloyl-CoA => 8-Amino-7-oxononanoate. Pimeloyl-CoA + L-Alanine <=> 8-Amino-7-oxononanoate + CoA + CO2 (R03210, EC 2.3.1.47). Catalysed by 8-amino-7-oxononanoate synthase: bioF.
Step 3: 8-Amino-7-oxononanoate => 7,8-Diaminononanoate. Reaction R03231. No gene is listed for this step.
  Alternative to step 3: 8-Amino-7-oxononanoate => 7,8-Diaminononanoate. L-Lysine + 8-Amino-7-oxononanoate <=> L-2-Aminoadipate 6-semialdehyde + 7,8-Diaminononanoate (R10699, EC 2.6.1.105). Catalysed by lysine---8-amino-7-oxononanoate aminotransferase: bioA (GYO_3271).
Step 4: 7,8-Diaminononanoate => Dethiobiotin. ATP + 7,8-Diaminononanoate + CO2 <=> ADP + Orthophosphate + Dethiobiotin (R03182, EC 6.3.3.3). Catalysed by dethiobiotin synthetase: bioD (GYO_3269).
Step 5: Dethiobiotin => Biotin. Dethiobiotin + Sulfur donor + 2 S-Adenosyl-L-methionine + 2 e- + 2 H+ <=> Biotin + 2 L-Methionine + 2 5'-Deoxyadenosine (R01078, EC 2.8.1.6). Catalysed by biotin synthase: bioB (GYO_3268).

[Pimeloyl-ACP biosynthesis, BioC-BioH pathway, malonyl-ACP => pimeloyl-ACP (module M00572, partly present)]
Step 1: Malonyl-[acyl-carrier protein] => Malonyl-[acp] methyl ester. Reaction R09543. No gene is listed for this step.
Step 2: Malonyl-[acp] methyl ester => 3-Ketoglutaryl-[acp] methyl ester. Malonyl-[acp] methyl ester + Malonyl-[acyl-carrier protein] <=> 3-Ketoglutaryl-[acp] methyl ester + CO2 + Acyl-carrier protein (R10115, EC 2.3.1.179). Catalysed by 3-oxoacyl-[acyl-carrier-protein] synthase II: fabF (GYO_1438).
Step 3: 3-Ketoglutaryl-[acp] methyl ester => 3-Hydroxyglutaryl-[acp] methyl ester. 3-Ketoglutaryl-[acp] methyl ester + NADPH + H+ <=> 3-Hydroxyglutaryl-[acp] methyl ester + NADP+ (R10116, EC 1.1.1.100). Catalysed by 3-oxoacyl-[acyl-carrier protein] reductase: fabG (GYO_1941), GYO_2042, GYO_3185, GYO_3594.
Step 4: 3-Hydroxyglutaryl-[acp] methyl ester => Enoylglutaryl-[acp] methyl ester. 3-Hydroxyglutaryl-[acp] methyl ester <=> Enoylglutaryl-[acp] methyl ester + H2O (R10117, EC 4.2.1.59). Catalysed by 3-hydroxyacyl-[acyl-carrier-protein] dehydratase: fabZ (GYO_4002).
Step 5: Enoylglutaryl-[acp] methyl ester => Glutaryl-[acp] methyl ester. Enoylglutaryl-[acp] methyl ester + NADPH + H+ <=> Glutaryl-[acp] methyl ester + NADP+ (R10118, EC 1.3.1.10). Catalysed by enoyl-[acyl-carrier protein] reductase I: GYO_1477.
Step 6: Glutaryl-[acp] methyl ester => 3-Ketopimeloyl-[acp] methyl ester. Glutaryl-[acp] methyl ester + Malonyl-[acyl-carrier protein] <=> 3-Ketopimeloyl-[acp] methyl ester + CO2 + Acyl-carrier protein (R10119, EC 2.3.1.179). Catalysed by 3-oxoacyl-[acyl-carrier-protein] synthase II: fabF.
Step 7: 3-Ketopimeloyl-[acp] methyl ester => 3-Hydroxypimeloyl-[acp] methyl ester. 3-Ketopimeloyl-[acp] methyl ester + NADPH + H+ <=> 3-Hydroxypimeloyl-[acp] methyl ester + NADP+ (R10120, EC 1.1.1.100). Catalysed by 3-oxoacyl-[acyl-carrier protein] reductase: fabG, GYO_2042, GYO_3185, GYO_3594.
Step 8: 3-Hydroxypimeloyl-[acp] methyl ester => Enoylpimeloyl-[acp] methyl ester. 3-Hydroxypimeloyl-[acp] methyl ester <=> Enoylpimeloyl-[acp] methyl ester + H2O (R10121, EC 4.2.1.59). Catalysed by 3-hydroxyacyl-[acyl-carrier-protein] dehydratase: fabZ.
Step 9: Enoylpimeloyl-[acp] methyl ester => Pimeloyl-[acyl-carrier protein] methyl ester. Enoylpimeloyl-[acp] methyl ester + NADPH + H+ <=> Pimeloyl-[acyl-carrier protein] methyl ester + NADP+ (R10122, EC 1.3.1.10). Catalysed by enoyl-[acyl-carrier protein] reductase I: GYO_1477.
Step 10: Pimeloyl-[acyl-carrier protein] methyl ester => Pimeloyl-[acyl-carrier protein]. Reaction R09725. No gene is listed for this step.

[Further reactions]
  Pimelate => Pimeloyl-CoA. ATP + Pimelate + CoA <=> AMP + Diphosphate + Pimeloyl-CoA (R03209, EC 6.2.1.14). Catalysed by 6-carboxyhexanoate--CoA ligase: bioW (GYO_3272).
  Long-chain acyl-[acyl-carrier protein] => Pimeloyl-[acyl-carrier protein]. Long-chain acyl-[acyl-carrier protein] + 2 Reduced flavodoxin + 3 Oxygen <=> Pimeloyl-[acyl-carrier protein] + n-Alkanal + 2 Oxidized flavodoxin + 3 H2O (R10123, EC 1.14.14.46). Catalysed by pimeloyl-[acyl-carrier protein] synthase: bioI (GYO_3267).
  8-Amino-7-(carboxyamino)nonanoate => Dethiobiotin. 8-Amino-7-(carboxyamino)nonanoate + ATP <=> Dethiobiotin + ADP + Orthophosphate (R12934, EC 6.3.3.3). Catalysed by dethiobiotin synthetase: bioD.
  Biotin => Biotinyl-5'-AMP. ATP + Biotin <=> Diphosphate + Biotinyl-5'-AMP (R01074, EC 6.3.4.15). Catalysed by BirA family transcriptional regulator, biotin operon repressor / biotin---[acetyl-CoA-carboxylase] ligase: birA (GYO_2471).
  Biotinyl-5'-AMP => Holo-[carboxylase]. Biotinyl-5'-AMP + Apo-[carboxylase] <=> AMP + Holo-[carboxylase] (R05145, EC 6.3.4.15). Catalysed by BirA family transcriptional regulator, biotin operon repressor / biotin---[acetyl-CoA-carboxylase] ligase: birA.

[Modules complete in this genome]
  Biotin biosynthesis, pimeloyl-ACP/CoA => biotin (M00123)
  Biotin biosynthesis, BioI pathway, long-chain-acyl-ACP => pimeloyl-ACP => biotin (M00573)
  Biotin biosynthesis, BioW pathway, pimelate => pimeloyl-CoA => biotin (M00577)
